One subsystem of SRR9206002.asm1 (Gibbons-Lab/2021_microbiome_course_data), a genome-scale metabolic model of an organism or community that the file does not name: 5 reactions and 2 genes.
The model file names no subsystems; reactions are grouped by the subsystem or pathway that their identifiers have in BiGG, VMH, KEGG or MetaCyc, so a group may be only a fragment of its pathway.

1. Benzoylsuccinyl-CoA thiolase
   CoA + 4 H+ + O-Succinylbenzoyl-CoA ⇌ Benzoyl-CoA + Succinyl-CoA  (cytosol)

2. Succinyl:benzoate CoA transferase
   Benzoate + 4 H+ + Succinyl-CoA ⇌ Benzoyl-CoA + Succinate  (cytosol)

3. Benzaldehyde dehydrogenase, EC 1.2.1.28, 1.2.1.29
   Benzaldehyde + H2O + NAD+ ⇌ Benzoate + 2 H+ + NADH  (cytosol)
   Genes: k141_15_287

4. Benzylsuccinate synthase, EC 4.1.99.11
   Fumarate + Toluene ⇌ Benzylsuccinate  (cytosol)
   Genes: k141_43_186

5. 4-hydroxybenzaldehyde dehydrogenase, EC 1.2.1.28, 1.2.1.64
   4-Hydroxybenzaldehyde + H2O + NAD+ ⇌ 4-Hydroxybenzoate + 2 H+ + NADH  (cytosol)
   Genes: k141_15_287

Subsystem: Aromatic Compound degradation